Amino sugar and nucleotide sugar metabolism in Lactobacillus helveticus
Subsystem of Lactobacillus helveticus strain KLDS1.8701 (Tjmoutinho/Lactobacillus), a genome-scale metabolic model of Lactobacillus helveticus. It holds 11 reactions and 10 genes.
The model file names no subsystems; reactions are grouped by the subsystem or pathway that their identifiers have in BiGG, VMH, KEGG or MetaCyc, so a group may be only a fragment of its pathway.

- CDPparatose <-> CDPtyvelose in the cytosol. CDP-3,6-dideoxy-D-glucose 2-epimerase (EC 5.1.3.10), encoded by 1587_._22_._peg_._1955 or 1587_._22_._peg_._2203.
- H2O + N-Acetyl-D-glucosamine 6-phosphate <-> Acetate + D-Glucosamine phosphate in the cytosol. N-Acetyl-D-glucosamine-6-phosphate amidohydrolase (EC 3.5.1.25), encoded by 1587_._22_._peg_._2090.
- H2O + D-Glucosamine phosphate -> NH3 + D-fructose-6-phosphate in the cytosol. D-glucosamine-6-phosphate aminohydrolase (ketol isomerizing) (EC 3.5.99.6), encoded by 1587_._22_._peg_._151.
- D-Glucosamine1-phosphate <-> D-Glucosamine phosphate in the cytosol. D-Glucosamine 1-phosphate 1,6-phosphomutase (EC 5.4.2.10), encoded by 1587_._22_._peg_._1836.
- NADP + UDP-MurNAc <-> NADPH + H+ + UDP-N-acetylglucosamine enolpyruvate in the cytosol. UDP-N-acetylmuramate:NADP+ oxidoreductase (EC 1.1.1.158, 1.3.1.98), encoded by 1587_._22_._peg_._1843.
- UDP-N-acetylglucosamine + Phosphoenolpyruvate <-> Phosphate + UDP-N-acetylglucosamine enolpyruvate in the cytosol. Phosphoenolpyruvate:UDP-N-acetyl-D-glucosamine 1-carboxyvinyl-transferase (EC 2.5.1.7), encoded by 1587_._22_._peg_._472.
- Acetyl-CoA + D-Glucosamine1-phosphate -> CoA + H+ + N-Acetyl-D-glucosamine1-phosphate in the cytosol. Acetyl-CoA:D-glucosamine-1-phosphate N-acetyltransferase (EC 2.3.1.157), encoded by 1587_._22_._peg_._457 and 1587_._22_._peg_._457.
- UTP + N-Acetyl-D-glucosamine1-phosphate <-> PPi + UDP-N-acetylglucosamine in the cytosol. UTP:N-acetyl-alpha-D-glucosamine-1-phosphate uridylyltransferase (EC 2.7.7.23), encoded by (1587_._22_._peg_._457 and 1587_._22_._peg_._457) or 1587_._22_._peg_._1891.
- H2O + UDP-N-acetylglucosamine -> UDP + N-Acetyl-D-mannosamine in the cytosol. UDP-N-acetyl-D-glucosamine 2-epimerase (EC 3.2.1.183, 5.1.3.14), encoded by 1587_._22_._peg_._1955 or 1587_._22_._peg_._2203.
- UDP-N-acetylglucosamine <-> UDP-N-acetyl-D-galactosamine in the cytosol. UDP-N-acetyl-D-glucosamine 4-epimerase (EC 5.1.3.2, 5.1.3.7), encoded by 1587_._22_._peg_._908.
- UDP-N-acetylglucosamine <-> UDP-N-acetyl-D-mannosamine in the cytosol. UDP-N-acetyl-D-glucosamine 2-epimerase (EC 5.1.3.14), encoded by 1587_._22_._peg_._1955 or 1587_._22_._peg_._2203.

Genes: 1587_._22_._peg_._1955, 1587_._22_._peg_._2203, 1587_._22_._peg_._908, 1587_._22_._peg_._2090, 1587_._22_._peg_._151, 1587_._22_._peg_._1843, 1587_._22_._peg_._472, 1587_._22_._peg_._457, 1587_._22_._peg_._1836, 1587_._22_._peg_._1891